32019.101 (emmamglass/PATHGENN): Chlorocyclohexane and chlorobenzene degradation
Organism: Campylobacter fetus subsp. fetus
5 reactions and 1 gene.
The model file names no subsystems; reactions are grouped by the subsystem or pathway that their identifiers have in BiGG, VMH, KEGG or MetaCyc, so a group may be only a fragment of its pathway.
The model names genes by KEGG entries, such as xba:C7S18_18470. These are probably homologs, not this organism's own genes.

1. 4-carboxymethylenebut-2-en-4-olide lactonohydrolase, EC 3.1.1.45
   trans-4-Carboxymethylenebut-2-en-4-olide + H2O <-> Maleylacetate + H+  (cytosol)
   Genes: xba:C7S18_18470

2. 4-Carboxymethylenebut-2-en-4-olide lactonohydrolase, EC 3.1.1.45
   4-Carboxymethylenebut-2-en-4-olide + H2O <-> H+ + Maleylacetate  (cytosol)
   Genes: xba:C7S18_18470

3. 4-carboxymethylenebut-2-en-4-olide lactonohydrolase, EC 3.1.1.45
   2,5-Dichloro-carboxymethylenebut-2-en-4-olide + H2O -> 2,5-Dichloro-4-oxohex-2-enedioate + H+  (cytosol)
   Genes: xba:C7S18_18470

4. 2,3,5-trichlorodienelactone lactonohydrolase, EC 3.1.1.45
   2,3,5-Trichlorodienelactone + H2O -> 2,3,5-Trichloromaleylacetate + H+  (cytosol)
   Genes: xba:C7S18_18470

5. Protoanemonin lactonohydrolase, EC 3.1.1.45
   Protoanemonin + H2O <-> cis-Acetylacrylate + H+  (cytosol)
   Genes: xba:C7S18_18470